Alanine, aspartate and glutamate metabolism in Homo sapiens
Subsystem of blankName (saracardoso/Metabolic_Models), a genome-scale metabolic model of Homo sapiens. It holds 37 reactions and 37 genes.

1. MAR03822, EC 1.5.1.12
   1-pyrroline-5-carboxylate + 2 H2O + NAD+ → glutamate + H+ + NADH  (mitochondria)
   Genes: ALDH4A1

2. MAR03827, EC 2.6.1.1
   AKG + aspartate ⇌ glutamate + OAA  (mitochondria)
   Genes: GOT2
   Evidence: PMID 3207426, 7499788, 7719646

3. MAR04109, EC 2.6.1.2
   AKG + alanine ⇌ glutamate + pyruvate  (mitochondria)
   Genes: GPT2
   Evidence: PMID 15663181, 2088925, 454616

4. MAR04693, EC 2.6.1.19
   4-aminobutyrate + AKG ⇌ glutamate + succinate semialdehyde  (mitochondria)
   Genes: ABAT

5. MAR04287, EC 1.2.1.16
   H2O + NADP+ + succinate semialdehyde → 2 H+ + NADPH + succinate  (mitochondria)
   Genes: LDHA
   Evidence: PMID 4066712, 7814412

6. MAR04285, EC 1.2.1.24, 1.2.1.16
   H2O + NAD+ + succinate semialdehyde → 2 H+ + NADH + succinate  (mitochondria)
   Genes: ALDH5A1 or KIAA0319
   Evidence: PMID 3190233, 656447, 7616245, 7814412 Closed in the default model.

7. Formation of 4-Hydroxy-Butyrate (MAR11565), EC 2.3.1.9
   H+ + NADH + succinate semialdehyde → NAD+ + 4-Hydroxy-Butyrate  (mitochondria)
   Evidence: PMID 9553943, 3126356

8. MAR04197, EC 2.6.1.15, 2.6.1.63
   glutamine + pyruvate → 2-oxoglutaramate + alanine  (mitochondria)
   Genes: AADAT or KYAT3
   Evidence: PMID 12850267, 1296212, 3003500, 4762917, 4797019, 4822504, 5059882

9. MAR04115, EC 3.5.1.3
   2-oxoglutaramate + H2O → AKG + H+ + NH3  (mitochondria)
   Genes: NIT2
   Evidence: PMID 3003502, 319948, 4436326, 5114531, 894284

10. MAR03802, EC 1.4.1.3
   AKG + 2 H+ + NADH + NH3 → glutamate + H2O + NAD+  (mitochondria)
   Genes: GLUD1 or GLUD2
   Evidence: PMID 11254391, 3377777 Closed in the default model.

11. MAR03804, EC 1.4.1.3
   AKG + 2 H+ + NADPH + NH3 → glutamate + H2O + NADP+  (mitochondria)
   Genes: GLUD1 or GLUD2
   Evidence: PMID 11254391, 3377777 Closed in the default model.

12. MAR03865, EC 2.6.1.1, 2.6.1.7
   3-sulfinoalanine + AKG + H+ → 3-sulfinylpyruvic acid + glutamate  (mitochondria)
   Genes: GOT2

13. MAR06780, EC 2.6.1.5, 2.6.1.57, 2.6.1.1
   AKG + tyrosine → 4-hydroxyphenylpyruvate + glutamate  (mitochondria)
   Genes: GOT2 or TAT

14. MAR03862, EC 3.4.19.5
   asparagine + H2O → aspartate + H+ + NH3  (mitochondria)
   Genes: ASRGL1 or ASPG Closed in the default model.

15. MAR08626
   acetyl-CoA + aspartate → CoA + H+ + N-acetyl-L-aspartate  (mitochondria)
   Genes: ASPNAT Closed in the default model.

16. MAR03870, EC 1.8.1.7
   GSSG + H+ + NADPH → 2 GSH + NADP+  (mitochondria)
   Genes: GSR
   Evidence: PMID 10708558, 10781871, 1154381, 12821209, 237922, 3003504, 31912, 4380255, 6170346, 8981046, 9621574

17. MAR03873, EC 6.3.4.16
   2 ATP + CO2 + H2O + NH3 → 2 ADP + carbamoyl-phosphate + 2 H+ + Pi  (mitochondria)
   Genes: CPS1
   Evidence: PMID 15897806, 175068, 2893372, 3886433, 4347313, 7248316

18. MAR08654, EC 6.3.4.16
   2 ATP + HCO3- + NH3 → 2 ADP + carbamoyl-phosphate + H+ + Pi  (mitochondria)
   Genes: CPS1

19. MAR03892, EC 3.5.1.2, 3.5.1.38
   glutamine + H2O → glutamate + H+ + NH3  (mitochondria)
   Genes: GLS
   Evidence: PMID 11015561, 11130979, 17267261, 6704422

20. MAR04118, EC 1.8.1.7
   GSSG + H+ + NADPH → 2 GSH + NADP+  (cytosol)
   Genes: GSR
   Evidence: PMID 10708558, 10781871, 1154381, 12821209, 237922, 3003504, 31912, 4380255, 6170346, 8981046, 9621574

21. MAR06969, EC 3.5.1.15
   H2O + N-acetyl-L-asparagine → acetate + asparagine  (cytosol)
   Genes: ASPA or ACY3
   Evidence: PMID 10837925, 8252036 Closed in the default model.

22. MAR04172, EC 3.5.1.1, 3.5.1.38
   asparagine + H2O → aspartate + H+ + NH3  (cytosol)
   Genes: ASRGL1 or ASPG
   Evidence: PMID 4311065, 4894450 Closed in the default model.

23. MAR03811, EC 6.3.4.5
   aspartate + ATP + citrulline → AMP + argininosuccinate + H+ + PPi  (cytosol)
   Genes: ASS1
   Evidence: PMID 12055339, 518841, 6194510, 650761, 652976, 7776957

24. MAR03813, EC 4.3.2.1
   arginine + fumarate ⇌ argininosuccinate  (cytosol)
   Genes: ASL or CRCP
   Evidence: PMID 11092456, 12055339

25. MAR03829, EC 2.6.1.1
   AKG + aspartate ⇌ glutamate + OAA  (cytosol)
   Genes: GOT1 or GOT1L1
   Evidence: PMID 3207426, 7499788, 7719646

26. MAR03890, EC 6.3.1.2
   ATP + glutamate + NH3 → ADP + glutamine + Pi  (cytosol)
   Genes: GLUL or LGSN
   Evidence: PMID 11080211, 1356223, 14583610, 16213501, 7595668, 8838581, 9053810 Closed in the default model.

27. MAR09802, EC 3.5.1.2, 3.5.1.38
   glutamine + H2O → glutamate + H+ + NH3  (cytosol)
   Genes: GLS2
   Evidence: PMID 11015561, 11130979, 17267261, 6704422

28. MAR04690, EC 4.1.1.15
   glutamate + H+ → 4-aminobutyrate + CO2  (cytosol)
   Genes: GAD1 or GAD2 Closed in the default model.

29. MAR06970, EC 2.6.1.2
   (S)-2-aminobutanoate + AKG ⇌ 2-oxobutyrate + glutamate  (cytosol)
   Genes: GPT
   Evidence: PMID 6820415

30. MAR03903, EC 6.3.5.4
   aspartate + ATP + glutamine + H2O → AMP + asparagine + glutamate + H+ + PPi  (cytosol)
   Genes: ASNS
   Evidence: PMID 4216348

31. MAR04196, EC 2.6.1.15, 2.6.1.63
   glutamine + pyruvate → 2-oxoglutaramate + alanine  (cytosol)
   Genes: KYAT1
   Evidence: PMID 12850267, 1296212, 3003500, 4762917, 4797019, 4822504, 5059882

32. MAR04114, EC 3.5.1.3
   2-oxoglutaramate + H2O → AKG + H+ + NH3  (cytosol)
   Genes: NIT2
   Evidence: PMID 3003502, 319948, 4436326, 5114531, 894284

33. MAR03899, EC 2.6.1.2
   AKG + alanine → glutamate + pyruvate  (cytosol)
   Genes: GPT
   Evidence: PMID 15663181, 2088925, 454616 Closed in the default model.

34. MAR03831, EC 4.3.1.1
   aspartate → fumarate + H+ + NH3  (cytosol)
   Genes: FH Closed in the default model.

35. MAR07641, EC 1.4.3.1
   D-aspartate + H2O + O2 → H+ + H2O2 + NH3 + OAA  (peroxisome)
   Genes: DDO

36. MAR07642
   D-alanine → alanine  (cytosol)
   Genes: PLPBP Closed in the default model.

37. MAR08628, EC 3.5.1.15
   H2O + N-acetyl-L-aspartate → acetate + aspartate  (cytosol)
   Genes: ASPA or ACY3 Closed in the default model.